One subsystem of 87541.3 (emmamglass/ProbioticsAndWomensHealth), a genome-scale metabolic model of Aerococcus christensenii: 8 reactions and 9 genes.
The model file names no subsystems; reactions are grouped by the subsystem or pathway that their identifiers have in BiGG, VMH, KEGG or MetaCyc, so a group may be only a fragment of its pathway.
The model names genes by KEGG entries, such as lne:FZC33_18180. These are probably homologs, not this organism's own genes.

reaction | equation | compartment | EC | gene rule | PMID
L-Arogenate hydro-lyase (decarboxylating) | Pretyrosine + H+ -> CO2 + L-Phenylalanine + H2O | cytosol | 4.2.1.51, 4.2.1.91 | lne:FZC33_18180 or fhi:FSC454_00870 or ful:C4N20_13790 or ncb:C0V82_24565 or paed:G5B38_01345 or rhz:RHPLAN_60260 | -
L-arogenate:2-oxoglutarate aminotransferase | Oxaloacetate + Pretyrosine <-> L-Aspartate + Prephenate | cytosol | 2.6.1.57, 2.6.1.78 | mdv:C5Q96_00430 | -
Prephenate Dehydratase | Prephenate + H+ -> Phenylpyruvate + H2O + CO2 | cytosol | 4.2.1.51, 4.2.1.91 | lne:FZC33_18180 or fhi:FSC454_00870 or ful:C4N20_13790 or ncb:C0V82_24565 or paed:G5B38_01345 or rhz:RHPLAN_60260 | -
ANS | Chorismate + L-Glutamine -> Pyruvate + L-Glutamate + H+ + Anthranilate | cytosol | 4.1.3.27 | bba:Bd0234 | -
ANPRT | Anthranilate + PRPP -> N-5-phosphoribosyl-anthranilate + PPi + H+ | cytosol | 2.4.2.18 | daa:AKL17_1428 | -
Chorismate Pyruvate-Lyase (Amino-Accepting; Anthranilate-Forming) | NH3 + Chorismate -> H2O + Pyruvate + H+ + Anthranilate | cytosol | 4.1.3.27 | bba:Bd0234 | -
Phosphoenolpyruvate:D-Erythrose-4-Phosphate C-(1-Carboxyvinyl)Transferase (Phosphate Hydrolysing, 2-Carboxy-2-Oxoethyl-Forming) | H2O + Phosphoenolpyruvate + D-Erythrose4-phosphate -> DAHP + Phosphate | cytosol | 2.5.1.54, 4.1.2.15 | - | -
2-Dehydro-3-Deoxy-D-Arabino-Heptonate 7-Phosphate Phosphate-Lyase (Cyclyzing) | DAHP -> 5-Dehydroquinate + Phosphate | cytosol | 4.2.3.4 | - | -

Genes: lne:FZC33_18180, fhi:FSC454_00870, ful:C4N20_13790, ncb:C0V82_24565, paed:G5B38_01345, rhz:RHPLAN_60260, mdv:C5Q96_00430, daa:AKL17_1428, bba:Bd0234

Subsystem: Phenylalanine, tyrosine and tryptophan biosynthesis